Pentose phosphate pathway in Serratia liquefaciens ATCC 27592
Subsystem of EMBL GEMs Serratia liquefaciens ATCC 27592, a genome-scale metabolic model of Serratia liquefaciens ATCC 27592. It holds 12 reactions and 15 genes.
The model file names no subsystems; reactions are grouped by the subsystem or pathway that their identifiers have in BiGG, VMH, KEGG or MetaCyc, so a group may be only a fragment of its pathway.

1. Glucose 6-phosphate dehydrogenase (G6PDH2r), EC 1.1.1.49
   D-Glucose 6-phosphate + NADP+ ⇌ 6-phospho-D-glucono-1,5-lactone + H+ + NADPH  (cytosol)
   Genes: zwf

2. 6-phosphogluconolactonase (PGL), EC 3.1.1.31
   6-phospho-D-glucono-1,5-lactone + H2O → 6-Phospho-D-gluconate + H+  (cytosol)
   Genes: pgl or M495_RS21605

3. 6-phosphogluconate dehydratase (EDD), EC 4.2.1.12
   6-Phospho-D-gluconate → 2-Dehydro-3-deoxy-D-gluconate 6-phosphate + H2O  (cytosol)
   Genes: edd

4. 2-dehydro-3-deoxy-phosphogluconate aldolase (EDA), EC 4.1.2.55
   2-Dehydro-3-deoxy-D-gluconate 6-phosphate → Glyceraldehyde 3-phosphate + Pyruvate  (cytosol)
   Genes: M495_RS13655

5. Transaldolase (TALA), EC 2.2.1.2
   Glyceraldehyde 3-phosphate + Sedoheptulose 7-phosphate ⇌ D-Erythrose 4-phosphate + D-Fructose 6-phosphate  (cytosol)
   Genes: tal or tal

6. Sedoheptulose 1,7-bisphosphate D-glyceraldehyde-3-phosphate-lyase (FBA3), EC 4.1.2.13
   Sedoheptulose 1,7-bisphosphate ⇌ Dihydroxyacetone phosphate + D-Erythrose 4-phosphate  (cytosol)
   Genes: M495_RS04400 or M495_RS11025 or fbaA

7. Transketolase (TKT2), EC 2.2.1.1
   D-Erythrose 4-phosphate + D-Xylulose 5-phosphate ⇌ D-Fructose 6-phosphate + Glyceraldehyde 3-phosphate  (cytosol)
   Genes: tkt

8. Transketolase (TKT1), EC 2.2.1.1
   Alpha-D-Ribose 5-phosphate + D-Xylulose 5-phosphate ⇌ Glyceraldehyde 3-phosphate + Sedoheptulose 7-phosphate  (cytosol)
   Genes: tkt

9. Phosphofructokinase (s7p) (PFK_3), EC 2.7.1.11
   ATP + Sedoheptulose 7-phosphate → ADP + H+ + Sedoheptulose 1,7-bisphosphate  (cytosol)
   Genes: M495_RS11040 or pfkA

10. Phosphogluconate dehydrogenase (GND), EC 1.1.1.44
   6-Phospho-D-gluconate + NADP+ → CO2 + NADPH + D-Ribulose 5-phosphate  (cytosol)
   Genes: gndA

11. Ribulose 5-phosphate 3-epimerase (RPE), EC 5.1.3.1
   D-Ribulose 5-phosphate ⇌ D-Xylulose 5-phosphate  (cytosol)
   Genes: rpe

12. Ribose-5-phosphate isomerase (RPI), EC 5.3.1.6
   Alpha-D-Ribose 5-phosphate ⇌ D-Ribulose 5-phosphate  (cytosol)
   Genes: rpiA